Organism: Homo sapiens
Category: Metabolic

Description:
A triglyceride (TG, triacylglycerol, TAG, or triacylglyceride) is an ester derived from glycerol and three fatty acids. Triglycerides are the main constituents of body fat in humans and other animals, as well as vegetable fat. They are also present in the blood to enable the bidirectional transference of adipose fat and blood glucose from the liver, and are a major component of human skin oils. (Wikipedia) De novo biosynthesis of triglycerides is also known as the phosphatidic acid pathway, and it is mainly associated with the liver and adipose tissue. All membrane-localized enzymes are coloured dark green in the image. First, dihydroxyacetone phosphate (or glycerone phosphate) from glycolysis is used by the cytosolic enzyme glycerol-3-phosphate dehydrogenase [NAD(+)] to synthesize sn-glycerol 3-phosphate. Second, the mitochondrial outer membrane enzyme glycerol-3-phosphate acyltransferase esterifies an acyl-group to the sn-1 position of sn-glycerol 3-phosphate to form 1-acyl-sn-glycerol 3-phosphate (lysophosphatidic acid or LPA). The next three steps are localized to the endoplasmic reticulum membrane. The enzyme 1-acyl-sn-glycerol-3-phosphate acyltransferase converts LPA into phosphatidic acid (1,2-diacyl-sn-glycerol 3-phosphate) by esterifying an acyl-group to the sn-2 position of the glycerol backbone. Next, magnesium-dependent phosphatidate phosphatase catalyzes the conversion of phosphatidic acid into diacylglycerol. Last, the enzyme diacylglycerol O-acyltransferase synthesizes triacylglycerol from diacylglycerol and a fatty acyl-CoA.

Reactions:
1. NADH + Dihydroxyacetone phosphate + Hydrogen Ion => NAD + Glycerol 3-phosphate; catalyst: Glycerol-3-phosphate dehydrogenase [NAD(+)], cytoplasmic (GPD1)
2. Anteisoheneicosanoyl-CoA + Glycerol 3-phosphate => Coenzyme A + LPA(a-21:0/0:0); catalyst: Glycerol-3-phosphate acyltransferase 1, mitochondrial (GPAM)
3. Isotetracosanoyl-CoA + LPA(a-21:0/0:0) => Coenzyme A + PA(a-21:0/i-24:0); catalyst: 1-acyl-sn-glycerol-3-phosphate acyltransferase alpha (AGPAT1)
4. Water + PA(a-21:0/i-24:0) => DG(a-21:0/i-24:0/0:0) + Phosphate; catalyst: Phosphatidate phosphatase LPIN1 (LPIN1)
5. DG(a-21:0/i-24:0/0:0) + Lauroyl-CoA => Coenzyme A + TG(a-21:0/i-24:0/12:0); catalyst: Diacylglycerol O-acyltransferase 1 (DGAT1)

Linked pathways:
Glycolysis via Dihydroxyacetone phosphate

Proteins:
Glycerol-3-phosphate acyltransferase 1, mitochondrial (GPAM, Q9HCL2); Glycerol-3-phosphate dehydrogenase [NAD(+)], cytoplasmic (GPD1, P21695); 1-acyl-sn-glycerol-3-phosphate acyltransferase alpha (AGPAT1, Q99943); Diacylglycerol O-acyltransferase 1 (DGAT1, O75907); Phosphatidate phosphatase LPIN1 (LPIN1, Q14693)

Metabolites:
Anteisoheneicosanoyl-CoA; Coenzyme A; DG(a-21:0/i-24:0/0:0); Dihydroxyacetone phosphate; Glycerol 3-phosphate; Hydrogen Ion; Isotetracosanoyl-CoA; LPA(a-21:0/0:0); Lauroyl-CoA; NAD; NADH; PA(a-21:0/i-24:0); Phosphate; TG(a-21:0/i-24:0/12:0); Water

References:
PMID 18238778, PMID 21873652, PMID 16214399, PMID 8944226, PMID 24549054, PMID 7772607, PMID 14702039, PMID 17974005

Pathway: De Novo Triacylglycerol Biosynthesis TG(a-21:0/i-24:0/12:0) (SMP0038707, PW039611)